Pathway: Pinene, camphor and geraniol degradation - Mycobacterium tuberculosis CDC1551
KEGG pathway mtc00907
Organism: Mycobacterium tuberculosis CDC1551 (Prokaryotes > Bacteria > Actinomycetota > Mycobacterium)
Projected from a reference pathway through KEGG orthologs, so not all of it need apply to this organism.
Class: Metabolism > Metabolism of terpenoids and polyketides

Reactions
- 7-Methyl-3-oxo-6-octenoyl-CoA => 5-Methylhex-4-enoyl-CoA. 7-Methyl-3-oxo-6-octenoyl-CoA + CoA <=> 5-Methylhex-4-enoyl-CoA + Acetyl-CoA (R08091, EC 2.3.1.16). Catalysed by acetyl-CoA acyltransferase: MT2860, MT3650, MT3660.
- (2E)-5-Methylhexa-2,4-dienoyl-CoA => 3-Hydroxy-5-methylhex-4-enoyl-CoA. (2E)-5-Methylhexa-2,4-dienoyl-CoA + H2O <=> 3-Hydroxy-5-methylhex-4-enoyl-CoA (R08093, EC 4.2.1.17). Catalysed by enoyl-CoA hydratase: MT1100, MT1518, MT2560, MT3124; 3-hydroxyacyl-CoA dehydrogenase / enoyl-CoA hydratase / 3-hydroxybutyryl-CoA epimerase: MT0883.
- 3-Hydroxy-5-methylhex-4-enoyl-CoA => 5-Methyl-3-oxo-4-hexenoyl-CoA. 3-Hydroxy-5-methylhex-4-enoyl-CoA + NAD+ <=> 5-Methyl-3-oxo-4-hexenoyl-CoA + NADH + H+ (R08094, EC 1.1.1.35). Catalysed by 3-hydroxyacyl-CoA dehydrogenase / enoyl-CoA hydratase / 3-hydroxybutyryl-CoA epimerase: MT0883.
- 5-Methyl-3-oxo-4-hexenoyl-CoA => 3-Methylcrotonyl-CoA. 5-Methyl-3-oxo-4-hexenoyl-CoA + CoA <=> 3-Methylcrotonyl-CoA + Acetyl-CoA (R08095, EC 2.3.1.16). Catalysed by acetyl-CoA acyltransferase: MT2860, MT3650, MT3660.
- cis-2-Methyl-5-isopropylhexa-2,5-dienoyl-CoA => 3-Hydroxy-2,6-dimethyl-5-methylene-heptanoyl-CoA. cis-2-Methyl-5-isopropylhexa-2,5-dienoyl-CoA + H2O <=> 3-Hydroxy-2,6-dimethyl-5-methylene-heptanoyl-CoA (R06411, EC 4.2.1.17). Catalysed by enoyl-CoA hydratase: MT1100, MT1518, MT2560, MT3124; 3-hydroxyacyl-CoA dehydrogenase / enoyl-CoA hydratase / 3-hydroxybutyryl-CoA epimerase: MT0883.
- trans-2-Methyl-5-isopropylhexa-2,5-dienoyl-CoA => 3-Hydroxy-2,6-dimethyl-5-methylene-heptanoyl-CoA. trans-2-Methyl-5-isopropylhexa-2,5-dienoyl-CoA + H2O <=> 3-Hydroxy-2,6-dimethyl-5-methylene-heptanoyl-CoA (R06412, EC 4.2.1.17). Catalysed by enoyl-CoA hydratase: MT1100, MT1518, MT2560, MT3124; 3-hydroxyacyl-CoA dehydrogenase / enoyl-CoA hydratase / 3-hydroxybutyryl-CoA epimerase: MT0883.
- Links (R)-(+)-Citronellal and Citronellate. (R)-(+)-Citronellal + NAD+ + H2O <=> Citronellate + NADH + H+ (R08087, EC 1.2.1.-). Catalysed by citronellol/citronellal dehydrogenase: MT3321.
- Links (S)-(-)-Citronellal and Citronellate. (S)-(-)-Citronellal + NAD+ + H2O <=> Citronellate + NADH + H+ (R08096, EC 1.2.1.-). Catalysed by citronellol/citronellal dehydrogenase: MT3321.
- Links beta-Citronellol and (R)-(+)-Citronellal. beta-Citronellol + NAD+ <=> (R)-(+)-Citronellal + NADH + H+ (R10125, EC 1.1.1.-). Catalysed by citronellol/citronellal dehydrogenase: MT3321.
- Links (-)-Citronellol and (S)-(-)-Citronellal. (-)-Citronellol + NAD+ <=> (S)-(-)-Citronellal + NADH + H+ (R10126, EC 1.1.1.-). Catalysed by citronellol/citronellal dehydrogenase: MT3321.
